Reactions with no subsystem in Roseburia nov ERR1204035
Subsystem of AGORA2 Roseburia nov ERR1204035, a genome-scale metabolic model of Roseburia nov ERR1204035, version 2.01. It holds 6 reactions and 8 genes.

reaction | equation | compartment | EC | gene rule | PMID
ATP synthase (four protons for one ATP) | ADP [cytosol] + 4 H+ [extracellular space] + phosphate [cytosol] → ATP [cytosol] + H2O [cytosol] + 3 H+ [cytosol] | several | 3.6.3.14 | ERR1204035.contigs.RAST.CDS.1850 and unknown gene and ERR1204035.contigs.RAST.CDS.1856 and ERR1204035.contigs.RAST.CDS.1852 and unknown gene and ERR1204035.contigs.RAST.CDS.1848 and ERR1204035.contigs.RAST.CDS.1849 and ERR1204035.contigs.RAST.CDS.1851 and unknown gene | -
NADH dehydrogenase (menaquinone-8 & 0 protons) | H+ + Menaquinone 8 + NADH → Menaquinol 8 + NAD+ | cytosol | 1.6.5.3 | ERR1204035.contigs.RAST.CDS.1118 | -
NADH dehydrogenase (ubiquinone-8 ) | H+ + NADH + Ubiquinone-8 → NAD+ + Ubiquinol-8 | cytosol | 1.6.5.3 | ERR1204035.contigs.RAST.CDS.1118 | -
NADH dehydrogenase (demethylmenaquinone-8 & 0 protons) | 2-Demethylmenaquinone 8 + H+ + NADH → 2-Demethylmenaquinol 8 + NAD+ | cytosol | 1.6.5.3 | ERR1204035.contigs.RAST.CDS.1118 | -
Nitrate reductase (Ubiquinol-8) | 2 H+ [cytosol] + Nitrate [cytosol] + Ubiquinol-8 [cytosol] → H2O [cytosol] + 2 H+ [extracellular space] + Nitrite [cytosol] + Ubiquinone-8 [cytosol] | several | 1.7.99.4 | unknown genes and ERR1204035.contigs.RAST.CDS.3192 | -
bio1 | 0.0030965 10-Formyltetrahydrofolate + 0.0030965 2-Demethylmenaquinone 8 + 0.0030965 5-Methyltetrahydrofolate + 0.0030965 acyl carrier protein + 0.025011 Peptidoglycan polymer (n subunits) + 0.0030965 Adenosylcobalamin + 0.42793 L-alanine + 0.0030965 S-Adenosyl-L-methionine + 0.2467 L-arginine + 0.20083 L-asparagine + 0.20083 L-aspartate + 40.1102 ATP + 0.0030965 calcium(2+) + 0.0030965 Chloride + 0.010648 cardiolipin (tetraoctadecanoyl, n-C18:0) + 0.010648 cardiolipin (14-methyl-hexadecanoyl, anteiso-C17) + 0.010648 cardiolipin (15-methyl-hexadecanoyl, iso-C17) + 0.0030965 CoA + 0.0030965 Co2+ + 0.084104 CTP + 0.0030965 Cu2+ + 0.076147 L-cysteine + 0.018854 dATP + 0.01319 dCTP + 0.01319 dGTP + DNA replication + 0.018854 dTTP + 0.0030965 FAD + 0.0030965 Fe2+ + 0.0030965 Fe3+ + 0.21909 L-glutamine + 0.21909 L-glutamate + 0.50987 Glycine + 0.001806 glycerol teichoic acid (n=45), linked, unsubstituted + 0.001806 glycerol teichoic acid (n=45), linked, D-ala substituted + 0.001806 glycerol teichoic acid (n=45), linked, glucose substituted + 0.0030965 Reduced glutathione + 0.13541 GTP + 35.5403 H2O + 0.079264 L-histidine + 0.2418 L-isoleucine + 0.0030965 potassium + 0.37539 L-leucine + 0.28544 L-lysine + 0.1278 L-methionine + 0.0030965 magnesium + 0.0030965 Mn2+ + 0.0030965 Menaquinone 8 + 0.0030965 NAD+ + 0.0030965 NADP+ + 0.010648 phosphatidylethanolamine (dioctadecanoyl, n-C18:0) + 0.010648 Phosphatidylethanolamine (14-methyl-hexadecanoyl, anteiso-C17) + 0.010648 Phosphatidylethanolamine (15-methyl-hexadecanoyl, iso-C17) + 0.010648 Phosphatidylglycerol (dioctadecanoyl, n-C18:0) + 0.010648 Phosphatidylglycerol (14-methyl-hexadecanoyl, anteiso-C17) + 0.010648 Phosphatidylglycerol (15-methyl-hexadecanoyl, iso-C17) + 0.15452 L-phenylalanine + 0.0030965 Protoheme + 0.18435 L-proline + Protein biosynthesis + 0.0030965 Putrescine + 0.0030965 Pyridoxal 5-phosphate + 0.0030965 Ubiquinone-8 + 0.0030965 Riboflavin + RNA transcription + 0.17946 L-serine + 0.0030965 Siroheme + 0.0030965 sulfate + 0.0030965 Spermidine + 0.001885 minor teichoic acid (acetylgalactosamine glucose phosphate, n=30) + 0.0030965 5,6,7,8-Tetrahydrofolate + 0.0030965 Thiamine diphosphate + 0.21107 L-threonine + 0.047202 L-tryptophan + 0.12068 L-tyrosine + 0.025011 Undecaprenyl diphosphate + 0.090832 UTP + 0.35223 L-valine + 0.0030965 Zinc → 0.025011 Peptidoglycan polymer (n-1 subunits) + 40 ADP + 0.0030965 apoprotein + Produced biomass + 0.0030965 Cobinamide + 0.0030965 5,6-Dimethylbenzimidazole + 40 H+ + 39.9969 phosphate + 0.48461 Diphosphate | cytosol | - | - | -

Genes: ERR1204035.contigs.RAST.CDS.1850, ERR1204035.contigs.RAST.CDS.1856, ERR1204035.contigs.RAST.CDS.1852, ERR1204035.contigs.RAST.CDS.1848, ERR1204035.contigs.RAST.CDS.1849, ERR1204035.contigs.RAST.CDS.1851, ERR1204035.contigs.RAST.CDS.1118, ERR1204035.contigs.RAST.CDS.3192